Terpenoid backbone biosynthesis in Limosilactobacillus equigenerosi DSM 18793 = JCM 14505
Subsystem of Lactobacillus equigenerosi DSM 18793 = JCM 14505 (Tjmoutinho/Lactobacillus), a genome-scale metabolic model of Limosilactobacillus equigenerosi DSM 18793 = JCM 14505. It holds 9 reactions and 8 genes.
The model file names no subsystems; reactions are grouped by the subsystem or pathway that their identifiers have in BiGG, VMH, KEGG or MetaCyc, so a group may be only a fragment of its pathway.

reaction | equation | compartment | EC | gene rule | PMID
ATP:(R)-mevalonate 5-phosphotransferase | ATP + Mevalonic acid <=> ADP + H+ + 5-phosphomevalonate | cytosol | 2.7.1.36 | 1423742_._4_._peg_._1544 or 1423742_._4_._peg_._1548 | -
ATP:(R)-5-phosphomevalonate phosphotransferase | ATP + H+ + 5-phosphomevalonate <=> ADP + 5-diphosphomevalonate | cytosol | 2.7.4.2 | 1423742_._4_._peg_._1546 | -
ATP:(R)-5-diphosphomevalonate carboxy-lyase (adding ATP; isopentenyl-diphosphate-forming) | ATP + 5-diphosphomevalonate => ADP + Phosphate + CO2 + Isopentenyldiphosphate | cytosol | 4.1.1.33 | 1423742_._4_._peg_._1545 | -
Isopentenyl-diphosphate delta3-delta2-isomerase | Isopentenyldiphosphate <=> DMAPP | cytosol | 5.3.3.2 | 1423742_._4_._peg_._1547 | -
Dimethylallyl-diphosphate:isopentenyl-diphosphate | Isopentenyldiphosphate + DMAPP => PPi + H+ + Geranyldiphosphate | cytosol | 2.5.1.1 | 1423742_._4_._peg_._1472 | -
Geranyl-diphosphate:isopentenyl-diphosphate geranyltrans-transferase | Isopentenyldiphosphate + Geranyldiphosphate => PPi + H+ + Farnesyldiphosphate | cytosol | 2.5.1.10 | 1423742_._4_._peg_._1472 or 1423742_._4_._peg_._1472 | -
Undecaprenyl diphosphate synthase | 8 Isopentenyldiphosphate + Farnesyldiphosphate <=> 8 PPi + 8 H+ + Bactoprenyl diphosphate | cytosol | 2.5.1.31 | 1423742_._4_._peg_._1559 | -
(2E,6E)-farnesyl-diphosphate:isopentenyl-diphosphate farnesyltranstransferase (adding 3 isopentenyl units) | 3 Isopentenyldiphosphate + Farnesyldiphosphate => 3 PPi + 3 H+ + all-trans-Hexaprenyl diphosphate | cytosol | 2.5.1.83 | - | -
(R)-Mevalonate:NAD+ oxidoreductase (CoA-acetylating) | 2 NAD + CoA + Mevalonic acid <=> 2 NADH + 2 H+ + HMG-CoA | cytosol | 1.1.1.88 | 1423742_._4_._peg_._1380 | -

Genes: 1423742_._4_._peg_._1547, 1423742_._4_._peg_._1545, 1423742_._4_._peg_._1544, 1423742_._4_._peg_._1548, 1423742_._4_._peg_._1380, 1423742_._4_._peg_._1472, 1423742_._4_._peg_._1546, 1423742_._4_._peg_._1559